Biosynthesis of nucleotide sugars - Salmonella enterica subsp. enterica serovar Tennessee
KEGG pathway senc01250
Organism: Salmonella enterica subsp. enterica serovar Tennessee (Prokaryotes > Bacteria > Enterobacteria > Salmonella)
The steps and any description are KEGG's general ones. This genome's genes are matched to them by orthology.
Class: Pathway map

[UDP-MurNAc biosynthesis, Fru-6P => UDP-MurNAc (module M00995, complete in this genome)]
1. D-Fructose 6-phosphate => D-Glucosamine 6-phosphate. L-Glutamine + D-Fructose 6-phosphate <=> L-Glutamate + D-Glucosamine 6-phosphate (R00768, EC 2.6.1.16). Catalysed by glutamine---fructose-6-phosphate transaminase (isomerizing): SEET0819_03155.
2. D-Glucosamine 6-phosphate => alpha-D-Glucosamine 1-phosphate. alpha-D-Glucosamine 1-phosphate <=> D-Glucosamine 6-phosphate (R02060, EC 5.4.2.10). Catalysed by phosphoglucosamine mutase: glmM (SEET0819_00070).
3. alpha-D-Glucosamine 1-phosphate => N-Acetyl-alpha-D-glucosamine 1-phosphate. Acetyl-CoA + alpha-D-Glucosamine 1-phosphate <=> CoA + N-Acetyl-alpha-D-glucosamine 1-phosphate (R05332, EC 2.3.1.157). Catalysed by bifunctional UDP-N-acetylglucosamine pyrophosphorylase / glucosamine-1-phosphate N-acetyltransferase: glmU (SEET0819_03160).
4. N-Acetyl-alpha-D-glucosamine 1-phosphate => UDP-N-acetyl-alpha-D-glucosamine. UTP + N-Acetyl-alpha-D-glucosamine 1-phosphate <=> Diphosphate + UDP-N-acetyl-alpha-D-glucosamine (R00416, EC 2.7.7.23). Catalysed by bifunctional UDP-N-acetylglucosamine pyrophosphorylase / glucosamine-1-phosphate N-acetyltransferase: glmU.
5. UDP-N-acetyl-alpha-D-glucosamine => UDP-N-acetyl-3-(1-carboxyvinyl)-D-glucosamine. Phosphoenolpyruvate + UDP-N-acetyl-alpha-D-glucosamine <=> UDP-N-acetyl-3-(1-carboxyvinyl)-D-glucosamine + Orthophosphate (R00660, EC 2.5.1.7). Catalysed by UDP-N-acetylglucosamine 1-carboxyvinyltransferase: SEET0819_00140.
6. UDP-N-acetyl-3-(1-carboxyvinyl)-D-glucosamine => UDP-N-acetylmuramate. UDP-N-acetylmuramate + NAD+ <=> UDP-N-acetyl-3-(1-carboxyvinyl)-D-glucosamine + NADH + H+ (R03191, EC 1.3.1.98). Catalysed by UDP-N-acetylmuramate dehydrogenase: murB (SEET0819_04495). Alternatively: UDP-N-acetylmuramate + NADP+ <=> UDP-N-acetyl-3-(1-carboxyvinyl)-D-glucosamine + NADPH + H+ (R03192, EC 1.3.1.98). Catalysed by UDP-N-acetylmuramate dehydrogenase: murB.

[ADP-LDmanHep biosynthesis, sedoheptulose-7P => ADP-LDmanHep (module M00064, complete in this genome)]
1. Sedoheptulose 7-phosphate <=> D-glycero-beta-D-manno-Heptose 7-phosphate (R05645, EC 5.3.1.28). Catalysed by D-sedoheptulose 7-phosphate isomerase: gmhA (SEET0819_08565).
2. D-glycero-beta-D-manno-Heptose 7-phosphate => D-glycero-beta-D-manno-Heptose 1,7-bisphosphate. ATP + D-glycero-beta-D-manno-Heptose 7-phosphate <=> ADP + D-glycero-beta-D-manno-Heptose 1,7-bisphosphate (R05646, EC 2.7.1.167). Catalysed by D-beta-D-heptose 7-phosphate kinase / D-beta-D-heptose 1-phosphate adenosyltransferase: SEET0819_23010.
3. D-glycero-beta-D-manno-Heptose 1,7-bisphosphate => D-glycero-beta-D-manno-Heptose 1-phosphate. D-glycero-beta-D-manno-Heptose 1,7-bisphosphate + H2O <=> D-glycero-beta-D-manno-Heptose 1-phosphate + Orthophosphate (R05647, EC 3.1.3.82). Catalysed by D-glycero-D-manno-heptose 1,7-bisphosphate phosphatase: SEET0819_08170.
4. D-glycero-beta-D-manno-Heptose 1-phosphate => ADP-D-glycero-beta-D-manno-heptose. ATP + D-glycero-beta-D-manno-Heptose 1-phosphate <=> Diphosphate + ADP-D-glycero-beta-D-manno-heptose (R05644, EC 2.7.7.70). Catalysed by D-beta-D-heptose 7-phosphate kinase / D-beta-D-heptose 1-phosphate adenosyltransferase: SEET0819_23010.
5. ADP-D-glycero-beta-D-manno-heptose <=> ADP-L-glycero-beta-D-manno-heptose (R05176, EC 5.1.3.20). Catalysed by ADP-L-glycero-D-manno-heptose 6-epimerase: rfaD (SEET0819_02310).

[CMP-KDO biosynthesis, ribulose-5P => CMP-KDO (module M00063, complete in this genome)]
1. D-Ribulose 5-phosphate => D-Arabinose 5-phosphate. D-Arabinose 5-phosphate <=> D-Ribulose 5-phosphate (R01530, EC 5.3.1.13). Catalysed by arabinose-5-phosphate isomerase: SEET0819_00180.
2. D-Arabinose 5-phosphate => 3-Deoxy-D-manno-octulosonate 8-phosphate. 3-Deoxy-D-manno-octulosonate 8-phosphate + Orthophosphate <=> Phosphoenolpyruvate + D-Arabinose 5-phosphate + H2O (R03254, EC 2.5.1.55). Catalysed by 2-dehydro-3-deoxyphosphooctonate aldolase (KDO 8-P synthase): SEET0819_15605.
3. 3-Deoxy-D-manno-octulosonate 8-phosphate => 3-Deoxy-D-manno-octulosonate. 3-Deoxy-D-manno-octulosonate 8-phosphate + H2O <=> 3-Deoxy-D-manno-octulosonate + Orthophosphate (R03350, EC 3.1.3.45). Catalysed by 3-deoxy-D-manno-octulosonate 8-phosphate phosphatase (KDO 8-P phosphatase): SEET0819_00185.
4. 3-Deoxy-D-manno-octulosonate => CMP-3-deoxy-D-manno-octulosonate. CTP + 3-Deoxy-D-manno-octulosonate <=> Diphosphate + CMP-3-deoxy-D-manno-octulosonate (R03351, EC 2.7.7.38). Catalysed by 3-deoxy-manno-octulosonate cytidylyltransferase (CMP-KDO synthetase): SEET0819_11855.

[Und-P-alpha-L-Ara4N biosynthesis, UDP-Glc => UDP-L-Ara4FN => Und-P-alpha-L-Ara4N (module M00761, complete in this genome)]
1. UDP-glucose => UDP-glucuronate. UDP-glucose + H2O + 2 NAD+ <=> UDP-glucuronate + 2 NADH + 2 H+ (R00286, EC 1.1.1.22). Catalysed by UDPglucose 6-dehydrogenase: SEET0819_17545.
2. UDP-glucuronate => UDP-L-Ara4O. UDP-glucuronate + NAD+ <=> UDP-L-Ara4O + CO2 + NADH + H+ (R07658, EC 1.1.1.305). Catalysed by UDP-4-amino-4-deoxy-L-arabinose formyltransferase / UDP-glucuronic acid dehydrogenase (UDP-4-keto-hexauronic acid decarboxylating): SEET0819_18585.
3. UDP-L-Ara4O => UDP-L-Ara4N. UDP-L-Ara4O + L-Glutamate <=> UDP-L-Ara4N + 2-Oxoglutarate (R07659, EC 2.6.1.87). Catalysed by UDP-4-amino-4-deoxy-L-arabinose-oxoglutarate aminotransferase: SEET0819_18575.
4. UDP-L-Ara4N => UDP-L-Ara4FN. 10-Formyltetrahydrofolate + UDP-L-Ara4N <=> Tetrahydrofolate + UDP-L-Ara4FN (R07660, EC 2.1.2.13). Catalysed by UDP-4-amino-4-deoxy-L-arabinose formyltransferase / UDP-glucuronic acid dehydrogenase (UDP-4-keto-hexauronic acid decarboxylating): SEET0819_18585.
5. UDP-L-Ara4FN => Undecaprenyl phosphate alpha-L-Ara4FN. UDP-L-Ara4FN + di-trans,poly-cis-Undecaprenyl phosphate <=> Undecaprenyl phosphate alpha-L-Ara4FN + UDP (R07661, EC 2.4.2.53). Catalysed by undecaprenyl-phosphate 4-deoxy-4-formamido-L-arabinose transferase: SEET0819_18580.
6. Undecaprenyl phosphate alpha-L-Ara4FN => Undecaprenyl phosphate alpha-L-Ara4N. Undecaprenyl phosphate alpha-L-Ara4FN + H2O <=> Undecaprenyl phosphate alpha-L-Ara4N + Formate (R07662, EC 3.5.1.-). Catalysed by undecaprenyl phosphate-alpha-L-ara4FN deformylase: SEET0819_18590.

[dTDP-D-Fuc4NAc biosynthesis, Glc-1P => dTDP-D-Fuc4NAc (module M01025, complete in this genome)]
1. D-Glucose 1-phosphate => dTDP-glucose. dTTP + D-Glucose 1-phosphate <=> Diphosphate + dTDP-glucose (R02328, EC 2.7.7.24). Catalysed by glucose-1-phosphate thymidylyltransferase: SEET0819_03470.
2. dTDP-glucose => dTDP-4-oxo-6-deoxy-D-glucose. dTDP-glucose <=> dTDP-4-oxo-6-deoxy-D-glucose + H2O (R06513, EC 4.2.1.46). Catalysed by dTDP-glucose 4,6-dehydratase: SEET0819_03465.
3. dTDP-4-oxo-6-deoxy-D-glucose => dTDP-4-amino-4,6-dideoxy-D-galactose. dTDP-4-amino-4,6-dideoxy-D-galactose + 2-Oxoglutarate <=> dTDP-4-oxo-6-deoxy-D-glucose + L-Glutamate (R04438, EC 2.6.1.59). Catalysed by dTDP-4-amino-4,6-dideoxygalactose transaminase: SEET0819_03480.
4. dTDP-4-amino-4,6-dideoxy-D-galactose => dTDP-4-acetamido-4,6-dideoxy-alpha-D-galactose. Acetyl-CoA + dTDP-4-amino-4,6-dideoxy-D-galactose <=> CoA + dTDP-4-acetamido-4,6-dideoxy-alpha-D-galactose (R10142, EC 2.3.1.210). Catalysed by dTDP-4-amino-4,6-dideoxy-D-galactose acyltransferase: SEET0819_03475.

[UDP-Glc biosynthesis, Glc => UDP-Glc (module M00549, complete in this genome)]
1. alpha-D-Glucose => alpha-D-Glucose 6-phosphate. ATP + alpha-D-Glucose <=> ADP + alpha-D-Glucose 6-phosphate (R01786, EC 2.7.1.2). Catalysed by glucokinase: glk (SEET0819_19460).
2. alpha-D-Glucose 6-phosphate => D-Glucose 1-phosphate. D-Glucose 1-phosphate <=> alpha-D-Glucose 6-phosphate (R00959, EC 5.4.2.2). Catalysed by phosphoglucomutase: SEET0819_10460.
3. D-Glucose 1-phosphate => UDP-glucose. UTP + D-Glucose 1-phosphate <=> Diphosphate + UDP-glucose (R00289, EC 2.7.7.9). Catalysed by UTP--glucose-1-phosphate uridylyltransferase: SEET0819_15500, SEET0819_17585.

[GDP-Man biosynthesis, Fru-6P => GDP-Man (module M01000, complete in this genome)]
1. D-Fructose 6-phosphate <=> D-Mannose 6-phosphate. D-Mannose 6-phosphate <=> D-Fructose 6-phosphate (R00772, EC 5.3.1.8). Catalysed by mannose-6-phosphate isomerase: SEET0819_13995.
2. D-Mannose 6-phosphate <=> D-Mannose 1-phosphate (R01818, EC 5.4.2.8). Catalysed by phosphomannomutase: SEET0819_17560, SEET0819_17615.
3. D-Mannose 1-phosphate => GDP-mannose. GTP + D-Mannose 1-phosphate <=> Diphosphate + GDP-mannose (R00885, EC 2.7.7.13). Catalysed by mannose-1-phosphate guanylyltransferase: cpsB (SEET0819_17565), cpsB (SEET0819_17620).

[UDP-Gal biosynthesis, Gal => UDP-Gal (module M00554, complete in this genome)]
1. alpha-D-Galactose => alpha-D-Galactose 1-phosphate. ATP + alpha-D-Galactose <=> ADP + alpha-D-Galactose 1-phosphate (R01092, EC 2.7.1.6). Catalysed by galactokinase: SEET0819_10810.
2. alpha-D-Galactose 1-phosphate => UDP-alpha-D-galactose. UDP-glucose + alpha-D-Galactose 1-phosphate <=> D-Glucose 1-phosphate + UDP-alpha-D-galactose (R00955, EC 2.7.7.12). Catalysed by UDPglucose--hexose-1-phosphate uridylyltransferase: SEET0819_10815.

[GDP-L-Fuc biosynthesis, GDP-Man => GDP-L-Fuc (module M01016, complete in this genome)]
1. GDP-mannose => GDP-4-dehydro-6-deoxy-D-mannose. GDP-mannose <=> GDP-4-dehydro-6-deoxy-D-mannose + H2O (R00888, EC 4.2.1.47). Catalysed by GDPmannose 4,6-dehydratase: SEET0819_17640.
2. GDP-4-dehydro-6-deoxy-D-mannose => GDP-L-fucose. GDP-L-fucose + NADP+ <=> GDP-4-dehydro-6-deoxy-D-mannose + NADPH + H+ (R05692, EC 1.1.1.271). Catalysed by GDP-L-fucose synthase: SEET0819_17635.

[UDP-ManNAcA biosynthesis, UDP-GlcNAc => UDP-ManNAcA (module M01014, complete in this genome)]
1. UDP-N-acetyl-alpha-D-glucosamine <=> UDP-N-acetyl-D-mannosamine (R00420, EC 5.1.3.14). Catalysed by UDP-N-acetylglucosamine 2-epimerase (non-hydrolysing): SEET0819_03455.
2. UDP-N-acetyl-D-mannosamine => UDP-N-acetyl-D-mannosaminouronate. UDP-N-acetyl-D-mannosamine + 2 NAD+ + H2O <=> UDP-N-acetyl-D-mannosaminouronate + 2 NADH + 2 H+ (R03317, EC 1.1.1.336). Catalysed by UDP-N-acetyl-D-mannosaminuronic acid dehydrogenase: wecC (SEET0819_03460).

[GDP-DDmanHep biosynthesis, sedoheptulose-7P => GDP-DDmanHep (module M01028, partly present)]
1. Sedoheptulose 7-phosphate <=> D-glycero-alpha-D-manno-Heptose 7-phosphate (R09769, EC 5.3.1.28). Catalysed by D-sedoheptulose 7-phosphate isomerase: gmhA.
2. D-glycero-alpha-D-manno-Heptose 7-phosphate => D-glycero-alpha-D-manno-Heptose 1,7-bisphosphate. Reaction R09770. No gene is listed for this step.
3. D-glycero-alpha-D-manno-Heptose 1,7-bisphosphate => D-glycero-alpha-D-manno-Heptose 1-phosphate. D-glycero-alpha-D-manno-Heptose 1,7-bisphosphate + H2O <=> D-glycero-alpha-D-manno-Heptose 1-phosphate + Orthophosphate (R09771, EC 3.1.3.83). Catalysed by D-glycero-D-manno-heptose 1,7-bisphosphate phosphatase: SEET0819_08170.
4. D-glycero-alpha-D-manno-Heptose 1-phosphate => GDP-D-glycero-alpha-D-manno-heptose. Reaction R09772. No gene is listed for this step.

[Further reactions]
  1,6-Anhydro-N-acetyl-beta-muramate => N-Acetylmuramic acid 6-phosphate. ATP + 1,6-Anhydro-N-acetyl-beta-muramate + H2O <=> ADP + N-Acetylmuramic acid 6-phosphate (R12755, EC 2.7.1.170). Catalysed by anhydro-N-acetylmuramic acid kinase: anmK (SEET0819_13890).
  UDP-glucose <=> UDP-alpha-D-galactose (R00291, EC 5.1.3.2). Catalysed by UDP-glucose 4-epimerase: SEET0819_10820.
  D-Glucose 1-phosphate => ADP-glucose. ATP + D-Glucose 1-phosphate <=> Diphosphate + ADP-glucose (R00948, EC 2.7.7.27). Catalysed by glucose-1-phosphate adenylyltransferase: glgC (SEET0819_01270).
  alpha-D-Glucose 6-phosphate <=> D-Fructose 6-phosphate (R13199, EC 5.3.1.9). Catalysed by glucose-6-phosphate isomerase: pgi (SEET0819_04920).
  D-Fructose => D-Fructose 6-phosphate. ATP + D-Fructose <=> ADP + D-Fructose 6-phosphate (R00760, EC 2.7.1.4). Catalysed by fructokinase: SEET0819_08925.

[Modules complete in this genome]
  CMP-KDO biosynthesis, ribulose-5P => CMP-KDO (M00063)
  ADP-LDmanHep biosynthesis, sedoheptulose-7P => ADP-LDmanHep (M00064)
  UDP-Glc biosynthesis, Glc => UDP-Glc (M00549)
  Und-P-alpha-L-Ara4N biosynthesis, UDP-Glc => UDP-L-Ara4FN => Und-P-alpha-L-Ara4N (M00761)
  UDP-Gal biosynthesis, Gal => UDP-Gal (M00554)
  UDP-GlcNAc biosynthesis, prokaryotes, Fru-6P => UDP-GlcNAc (M00909)
  UDP-MurNAc biosynthesis, Fru-6P => UDP-MurNAc (M00995)
  GDP-L-Fuc biosynthesis, GDP-Man => GDP-L-Fuc (M01016)
  UDP-ManNAcA biosynthesis, UDP-GlcNAc => UDP-ManNAcA (M01014)
  dTDP-D-Fuc4NAc biosynthesis, Glc-1P => dTDP-D-Fuc4NAc (M01025)
  GDP-Man biosynthesis, Fru-6P => GDP-Man (M01000)
